ecModel (SysBioChalmers/EnzymeConstrained_humanModels): Ether lipid metabolism
Organism: Homo sapiens
82 reactions and 41 genes.

- 2 H+ + 2 NADPH + palmitoyl-CoA → pmet_HMR_0703 in the peroxisome. (arm), encoded by FAR2 or FAR1.
- pmet_HMR_0703 [peroxisome] + 1.292e-06 prot_Q96K12 [extracellular] → CoA [peroxisome] + hexadecanol [peroxisome] + 2 NADP+ [peroxisome]. (No1), encoded by FAR2.
- pmet_HMR_0703 [peroxisome] + 1.292e-06 prot_Q8WVX9 [extracellular] → CoA [peroxisome] + hexadecanol [peroxisome] + 2 NADP+ [peroxisome]. (No2), encoded by FAR1.
- 2-acyl-1-alkyl-sn-glycero-3-phosphate + H2O → pmet_HMR_7598 in the cytosol. (arm), encoded by PLPP1 or LPIN2 or PLPPR2 or PLPPR4 or PLPPR3 or LPIN3 or LPIN1 or PLPP2 or PLPP5 or PLPP3 or PLPP4.
- 7.8468e-07 prot_O14494 [extracellular] + pmet_HMR_7598 [cytosol] → 1-alkyl-2-acylglycerol [cytosol] + Pi [cytosol]. (No1), encoded by PLPP1.
- 1-alkyl-2-acylglycerol + CDP-choline → pmet_HMR_7600 in the cytosol. (arm), encoded by CHPT1 or CEPT1.
- 0.99562 prot_Q8WUD6 [extracellular] + pmet_HMR_7600 [cytosol] → 1-radyl-2-acyl-sn-glycero-3-phosphocholine [cytosol] + CMP [cytosol]. (No1), encoded by CHPT1.
- 1-radyl-2-acyl-sn-glycero-3-phosphocholine + H2O → pmet_HMR_7615 in the cytosol. (arm), encoded by PLA2G10 or PLA2G3 or PLA2G4C or PLA2G4A or PLA2G2D or PLA2G12A or PLA2G5 or PLA2G12B or PLA2G2F or PLA2G4D or PLB1 or PLA2G4F or JMJD7-PLA2G4B or PLA2G1B or PLAAT3 or PLA2G6 or PLA2G2C or PLA2G4E or PLA2G2A or PLA2G2E or PLA2G4B.
- 1.3275e-08 prot_O15496 [extracellular] + pmet_HMR_7615 [cytosol] → 1-organyl-2-lyso-sn-glycero-3-phosphocholine [cytosol] + fatty acid-LD-TG2 pool [cytosol]. (No1), encoded by PLA2G10.
- 1-organyl-2-lyso-sn-glycero-3-phosphocholine + acyl-CoA-LD-TG2 pool → pmet_HMR_7614 in the cytosol. (arm), encoded by LPCAT2 or LPCAT3 or LPCAT1 or LPCAT4.
- 0.00038389 prot_Q7L5N7 [extracellular] + pmet_HMR_7614 [cytosol] → 1-radyl-2-acyl-sn-glycero-3-phosphocholine [cytosol] + CoA [cytosol]. (No1), encoded by LPCAT2.
- 0.00038389 prot_Q6P1A2 [extracellular] + pmet_HMR_7614 [cytosol] → 1-radyl-2-acyl-sn-glycero-3-phosphocholine [cytosol] + CoA [cytosol]. (No2), encoded by LPCAT3.
- 0.00038389 prot_Q8NF37 [extracellular] + pmet_HMR_7614 [cytosol] → 1-radyl-2-acyl-sn-glycero-3-phosphocholine [cytosol] + CoA [cytosol]. (No3), encoded by LPCAT1.
- 0.00038389 prot_Q643R3 [extracellular] + pmet_HMR_7614 [cytosol] → 1-radyl-2-acyl-sn-glycero-3-phosphocholine [cytosol] + CoA [cytosol]. (No4), encoded by LPCAT4.
- 1.3275e-08 prot_Q9NZ20 [extracellular] + pmet_HMR_7615 [cytosol] → 1-organyl-2-lyso-sn-glycero-3-phosphocholine [cytosol] + fatty acid-LD-TG2 pool [cytosol]. (No2), encoded by PLA2G3.
- 1.3275e-08 prot_Q9UP65 [extracellular] + pmet_HMR_7615 [cytosol] → 1-organyl-2-lyso-sn-glycero-3-phosphocholine [cytosol] + fatty acid-LD-TG2 pool [cytosol]. (No3), encoded by PLA2G4C.
- 1.3275e-08 prot_P47712 [extracellular] + pmet_HMR_7615 [cytosol] → 1-organyl-2-lyso-sn-glycero-3-phosphocholine [cytosol] + fatty acid-LD-TG2 pool [cytosol]. (No4), encoded by PLA2G4A.
- 1.3275e-08 prot_Q9UNK4 [extracellular] + pmet_HMR_7615 [cytosol] → 1-organyl-2-lyso-sn-glycero-3-phosphocholine [cytosol] + fatty acid-LD-TG2 pool [cytosol]. (No5), encoded by PLA2G2D.
- 1.3275e-08 prot_Q9BZM1 [extracellular] + pmet_HMR_7615 [cytosol] → 1-organyl-2-lyso-sn-glycero-3-phosphocholine [cytosol] + fatty acid-LD-TG2 pool [cytosol]. (No6), encoded by PLA2G12A.
- 1.3275e-08 prot_P39877 [extracellular] + pmet_HMR_7615 [cytosol] → 1-organyl-2-lyso-sn-glycero-3-phosphocholine [cytosol] + fatty acid-LD-TG2 pool [cytosol]. (No7), encoded by PLA2G5.
- 0.00025253 prot_Q9BX93 [extracellular] + pmet_HMR_7615 [cytosol] → 1-organyl-2-lyso-sn-glycero-3-phosphocholine [cytosol] + fatty acid-LD-TG2 pool [cytosol]. (No8), encoded by PLA2G12B.
- 1.3275e-08 prot_Q9BZM2 [extracellular] + pmet_HMR_7615 [cytosol] → 1-organyl-2-lyso-sn-glycero-3-phosphocholine [cytosol] + fatty acid-LD-TG2 pool [cytosol]. (No9), encoded by PLA2G2F.
- 1.3275e-08 prot_Q86XP0 [extracellular] + pmet_HMR_7615 [cytosol] → 1-organyl-2-lyso-sn-glycero-3-phosphocholine [cytosol] + fatty acid-LD-TG2 pool [cytosol]. (No10), encoded by PLA2G4D.
- 1.3275e-08 prot_Q6P1J6 [extracellular] + pmet_HMR_7615 [cytosol] → 1-organyl-2-lyso-sn-glycero-3-phosphocholine [cytosol] + fatty acid-LD-TG2 pool [cytosol]. (No11), encoded by PLB1.
- 1.3275e-08 prot_Q68DD2 [extracellular] + pmet_HMR_7615 [cytosol] → 1-organyl-2-lyso-sn-glycero-3-phosphocholine [cytosol] + fatty acid-LD-TG2 pool [cytosol]. (No12), encoded by PLA2G4F.
- 1.3275e-08 prot_P04054 [extracellular] + pmet_HMR_7615 [cytosol] → 1-organyl-2-lyso-sn-glycero-3-phosphocholine [cytosol] + fatty acid-LD-TG2 pool [cytosol]. (No13), encoded by PLA2G1B.
- 0.00025253 prot_P53816 [extracellular] + pmet_HMR_7615 [cytosol] → 1-organyl-2-lyso-sn-glycero-3-phosphocholine [cytosol] + fatty acid-LD-TG2 pool [cytosol]. (No14), encoded by PLAAT3.
- 1.3275e-08 prot_O60733 [extracellular] + pmet_HMR_7615 [cytosol] → 1-organyl-2-lyso-sn-glycero-3-phosphocholine [cytosol] + fatty acid-LD-TG2 pool [cytosol]. (No15), encoded by PLA2G6.
- 0.00025253 prot_Q5R387 [extracellular] + pmet_HMR_7615 [cytosol] → 1-organyl-2-lyso-sn-glycero-3-phosphocholine [cytosol] + fatty acid-LD-TG2 pool [cytosol]. (No16), encoded by PLA2G2C.
- 1.3275e-08 prot_Q3MJ16 [extracellular] + pmet_HMR_7615 [cytosol] → 1-organyl-2-lyso-sn-glycero-3-phosphocholine [cytosol] + fatty acid-LD-TG2 pool [cytosol]. (No17), encoded by PLA2G4E.
- 1.3275e-08 prot_P14555 [extracellular] + pmet_HMR_7615 [cytosol] → 1-organyl-2-lyso-sn-glycero-3-phosphocholine [cytosol] + fatty acid-LD-TG2 pool [cytosol]. (No18), encoded by PLA2G2A.
- 1.3275e-08 prot_Q9NZK7 [extracellular] + pmet_HMR_7615 [cytosol] → 1-organyl-2-lyso-sn-glycero-3-phosphocholine [cytosol] + fatty acid-LD-TG2 pool [cytosol]. (No19), encoded by PLA2G2E.
- 1.3275e-08 prot_P0C869 [extracellular] + pmet_HMR_7615 [cytosol] → 1-organyl-2-lyso-sn-glycero-3-phosphocholine [cytosol] + fatty acid-LD-TG2 pool [cytosol]. (No20), encoded by PLA2G4B.
- 0.0046975 prot_Q9Y6K0 [extracellular] + pmet_HMR_7600 [cytosol] → 1-radyl-2-acyl-sn-glycero-3-phosphocholine [cytosol] + CMP [cytosol]. (No2), encoded by CEPT1.
- 7.8468e-07 prot_Q92539 [extracellular] + pmet_HMR_7598 [cytosol] → 1-alkyl-2-acylglycerol [cytosol] + Pi [cytosol]. (No2), encoded by LPIN2.
- 7.8468e-07 prot_Q96GM1 [extracellular] + pmet_HMR_7598 [cytosol] → 1-alkyl-2-acylglycerol [cytosol] + Pi [cytosol]. (No3), encoded by PLPPR2.
- 7.8468e-07 prot_Q7Z2D5 [extracellular] + pmet_HMR_7598 [cytosol] → 1-alkyl-2-acylglycerol [cytosol] + Pi [cytosol]. (No4), encoded by PLPPR4.
- 7.8468e-07 prot_Q6T4P5 [extracellular] + pmet_HMR_7598 [cytosol] → 1-alkyl-2-acylglycerol [cytosol] + Pi [cytosol]. (No5), encoded by PLPPR3.
- 7.8468e-07 prot_Q9BQK8 [extracellular] + pmet_HMR_7598 [cytosol] → 1-alkyl-2-acylglycerol [cytosol] + Pi [cytosol]. (No6), encoded by LPIN3.
- 7.8468e-07 prot_Q14693 [extracellular] + pmet_HMR_7598 [cytosol] → 1-alkyl-2-acylglycerol [cytosol] + Pi [cytosol]. (No7), encoded by LPIN1.
- 7.8468e-07 prot_O43688 [extracellular] + pmet_HMR_7598 [cytosol] → 1-alkyl-2-acylglycerol [cytosol] + Pi [cytosol]. (No8), encoded by PLPP2.
- 7.8468e-07 prot_Q8NEB5 [extracellular] + pmet_HMR_7598 [cytosol] → 1-alkyl-2-acylglycerol [cytosol] + Pi [cytosol]. (No9), encoded by PLPP5.
- 7.8468e-07 prot_O14495 [extracellular] + pmet_HMR_7598 [cytosol] → 1-alkyl-2-acylglycerol [cytosol] + Pi [cytosol]. (No10), encoded by PLPP3.
- 7.8468e-07 prot_Q5VZY2 [extracellular] + pmet_HMR_7598 [cytosol] → 1-alkyl-2-acylglycerol [cytosol] + Pi [cytosol]. (No11), encoded by PLPP4.
- 1-(1-alkenyl)-sn-glycero-3-phosphoethanolamine + acyl-CoA-LD-TG2 pool → pmet_HMR_7602 in the cytosol. (arm), encoded by LPCAT2 or LPCAT3 or LPCAT1 or LPCAT4.
- 0.00038389 prot_Q7L5N7 [extracellular] + pmet_HMR_7602 [cytosol] → CoA [cytosol] + O-1-alk-1-enyl-2-acyl-sn-glycero-3-phosphoethanolamine [cytosol]. (No1), encoded by LPCAT2.
- H2O + O-1-alk-1-enyl-2-acyl-sn-glycero-3-phosphoethanolamine → pmet_HMR_7603 in the cytosol. (arm), encoded by PLA2G10 or PLA2G3 or PLA2G4C or PLA2G4A or PLA2G2D or PLA2G12A or PLA2G5 or PLA2G12B or PLA2G2F or PLA2G4D or PLB1 or PLA2G4F or JMJD7-PLA2G4B or PLA2G1B or PLAAT3 or PLA2G6 or PLA2G2C or PLA2G4E or PLA2G2A or PLA2G2E or PLA2G4B.
- 1.3275e-08 prot_O15496 [extracellular] + pmet_HMR_7603 [cytosol] → 1-(1-alkenyl)-sn-glycero-3-phosphoethanolamine [cytosol] + fatty acid-LD-TG2 pool [cytosol]. (No1), encoded by PLA2G10.
- 1.3275e-08 prot_Q9NZ20 [extracellular] + pmet_HMR_7603 [cytosol] → 1-(1-alkenyl)-sn-glycero-3-phosphoethanolamine [cytosol] + fatty acid-LD-TG2 pool [cytosol]. (No2), encoded by PLA2G3.
- 1.3275e-08 prot_Q9UP65 [extracellular] + pmet_HMR_7603 [cytosol] → 1-(1-alkenyl)-sn-glycero-3-phosphoethanolamine [cytosol] + fatty acid-LD-TG2 pool [cytosol]. (No3), encoded by PLA2G4C.
- 1.3275e-08 prot_P47712 [extracellular] + pmet_HMR_7603 [cytosol] → 1-(1-alkenyl)-sn-glycero-3-phosphoethanolamine [cytosol] + fatty acid-LD-TG2 pool [cytosol]. (No4), encoded by PLA2G4A.
- 1.3275e-08 prot_Q9UNK4 [extracellular] + pmet_HMR_7603 [cytosol] → 1-(1-alkenyl)-sn-glycero-3-phosphoethanolamine [cytosol] + fatty acid-LD-TG2 pool [cytosol]. (No5), encoded by PLA2G2D.
- 1.3275e-08 prot_Q9BZM1 [extracellular] + pmet_HMR_7603 [cytosol] → 1-(1-alkenyl)-sn-glycero-3-phosphoethanolamine [cytosol] + fatty acid-LD-TG2 pool [cytosol]. (No6), encoded by PLA2G12A.
- 1.3275e-08 prot_P39877 [extracellular] + pmet_HMR_7603 [cytosol] → 1-(1-alkenyl)-sn-glycero-3-phosphoethanolamine [cytosol] + fatty acid-LD-TG2 pool [cytosol]. (No7), encoded by PLA2G5.
- 0.00025253 prot_Q9BX93 [extracellular] + pmet_HMR_7603 [cytosol] → 1-(1-alkenyl)-sn-glycero-3-phosphoethanolamine [cytosol] + fatty acid-LD-TG2 pool [cytosol]. (No8), encoded by PLA2G12B.
- 1.3275e-08 prot_Q9BZM2 [extracellular] + pmet_HMR_7603 [cytosol] → 1-(1-alkenyl)-sn-glycero-3-phosphoethanolamine [cytosol] + fatty acid-LD-TG2 pool [cytosol]. (No9), encoded by PLA2G2F.
- 1.3275e-08 prot_Q86XP0 [extracellular] + pmet_HMR_7603 [cytosol] → 1-(1-alkenyl)-sn-glycero-3-phosphoethanolamine [cytosol] + fatty acid-LD-TG2 pool [cytosol]. (No10), encoded by PLA2G4D.
- 1.3275e-08 prot_Q6P1J6 [extracellular] + pmet_HMR_7603 [cytosol] → 1-(1-alkenyl)-sn-glycero-3-phosphoethanolamine [cytosol] + fatty acid-LD-TG2 pool [cytosol]. (No11), encoded by PLB1.
- 1.3275e-08 prot_Q68DD2 [extracellular] + pmet_HMR_7603 [cytosol] → 1-(1-alkenyl)-sn-glycero-3-phosphoethanolamine [cytosol] + fatty acid-LD-TG2 pool [cytosol]. (No12), encoded by PLA2G4F.
- 1.3275e-08 prot_P04054 [extracellular] + pmet_HMR_7603 [cytosol] → 1-(1-alkenyl)-sn-glycero-3-phosphoethanolamine [cytosol] + fatty acid-LD-TG2 pool [cytosol]. (No13), encoded by PLA2G1B.
- 0.00025253 prot_P53816 [extracellular] + pmet_HMR_7603 [cytosol] → 1-(1-alkenyl)-sn-glycero-3-phosphoethanolamine [cytosol] + fatty acid-LD-TG2 pool [cytosol]. (No14), encoded by PLAAT3.
- 1.3275e-08 prot_O60733 [extracellular] + pmet_HMR_7603 [cytosol] → 1-(1-alkenyl)-sn-glycero-3-phosphoethanolamine [cytosol] + fatty acid-LD-TG2 pool [cytosol]. (No15), encoded by PLA2G6.
- 0.00025253 prot_Q5R387 [extracellular] + pmet_HMR_7603 [cytosol] → 1-(1-alkenyl)-sn-glycero-3-phosphoethanolamine [cytosol] + fatty acid-LD-TG2 pool [cytosol]. (No16), encoded by PLA2G2C.
- 1.3275e-08 prot_Q3MJ16 [extracellular] + pmet_HMR_7603 [cytosol] → 1-(1-alkenyl)-sn-glycero-3-phosphoethanolamine [cytosol] + fatty acid-LD-TG2 pool [cytosol]. (No17), encoded by PLA2G4E.
- 1.3275e-08 prot_P14555 [extracellular] + pmet_HMR_7603 [cytosol] → 1-(1-alkenyl)-sn-glycero-3-phosphoethanolamine [cytosol] + fatty acid-LD-TG2 pool [cytosol]. (No18), encoded by PLA2G2A.
- 1.3275e-08 prot_Q9NZK7 [extracellular] + pmet_HMR_7603 [cytosol] → 1-(1-alkenyl)-sn-glycero-3-phosphoethanolamine [cytosol] + fatty acid-LD-TG2 pool [cytosol]. (No19), encoded by PLA2G2E.
- 1.3275e-08 prot_P0C869 [extracellular] + pmet_HMR_7603 [cytosol] → 1-(1-alkenyl)-sn-glycero-3-phosphoethanolamine [cytosol] + fatty acid-LD-TG2 pool [cytosol]. (No20), encoded by PLA2G4B.
- CMP + O-1-alk-1-enyl-2-acyl-sn-glycero-3-phosphoethanolamine → pmet_HMR_7604_REV in the cytosol. (reversible) (arm), encoded by CEPT1 or SELENOI.
- 0.0046975 prot_Q9Y6K0 [extracellular] + pmet_HMR_7604_REV [cytosol] → 1-alkenyl-2-acylglycerol [cytosol] + CDP-ethanolamine [cytosol]. (reversible) (No1), encoded by CEPT1.
- 1-alkenyl-2-acylglycerol + CDP-ethanolamine → pmet_HMR_7604 in the cytosol. (arm), encoded by CEPT1 or SELENOI.
- 0.0046975 prot_Q9Y6K0 [extracellular] + pmet_HMR_7604 [cytosol] → CMP [cytosol] + O-1-alk-1-enyl-2-acyl-sn-glycero-3-phosphoethanolamine [cytosol]. (No1), encoded by CEPT1.
- 0.0046975 prot_Q9C0D9 [extracellular] + pmet_HMR_7604 [cytosol] → CMP [cytosol] + O-1-alk-1-enyl-2-acyl-sn-glycero-3-phosphoethanolamine [cytosol]. (No2), encoded by SELENOI.
- 0.0046975 prot_Q9C0D9 [extracellular] + pmet_HMR_7604_REV [cytosol] → 1-alkenyl-2-acylglycerol [cytosol] + CDP-ethanolamine [cytosol]. (reversible) (No2), encoded by SELENOI.
- 0.00038389 prot_Q6P1A2 [extracellular] + pmet_HMR_7602 [cytosol] → CoA [cytosol] + O-1-alk-1-enyl-2-acyl-sn-glycero-3-phosphoethanolamine [cytosol]. (No2), encoded by LPCAT3.
- 0.00038389 prot_Q8NF37 [extracellular] + pmet_HMR_7602 [cytosol] → CoA [cytosol] + O-1-alk-1-enyl-2-acyl-sn-glycero-3-phosphoethanolamine [cytosol]. (No3), encoded by LPCAT1.
- 0.00038389 prot_Q643R3 [extracellular] + pmet_HMR_7602 [cytosol] → CoA [cytosol] + O-1-alk-1-enyl-2-acyl-sn-glycero-3-phosphoethanolamine [cytosol]. (No4), encoded by LPCAT4.
- 1-alkyl-2-acetyl-sn-glycerol + CDP-choline → pmet_HMR_7610 in the cytosol. (arm), encoded by CHPT1 or CEPT1.
- 0.99562 prot_Q8WUD6 [extracellular] + pmet_HMR_7610 [cytosol] → 2-acetyl-1-alkyl-sn-glycero-3-phosphocholine [cytosol] + CMP [cytosol]. (No1), encoded by CHPT1.
- 2-acetyl-1-alkyl-sn-glycero-3-phosphocholine + CMP → pmet_HMR_7610_REV in the cytosol. (reversible) (arm), encoded by CHPT1 or CEPT1.
- 0.99562 prot_Q8WUD6 [extracellular] + pmet_HMR_7610_REV [cytosol] → 1-alkyl-2-acetyl-sn-glycerol [cytosol] + CDP-choline [cytosol]. (reversible) (No1), encoded by CHPT1.
- 0.0046975 prot_Q9Y6K0 [extracellular] + pmet_HMR_7610_REV [cytosol] → 1-alkyl-2-acetyl-sn-glycerol [cytosol] + CDP-choline [cytosol]. (reversible) (No2), encoded by CEPT1.
- 0.0046975 prot_Q9Y6K0 [extracellular] + pmet_HMR_7610 [cytosol] → 2-acetyl-1-alkyl-sn-glycero-3-phosphocholine [cytosol] + CMP [cytosol]. (No2), encoded by CEPT1.